Model Exported from COBRA Toolbox (hongzhonglu/yeast_GEM_multi_omics_analysis): Terpenoid backbone biosynthesis
Organism: Saccharomyces cerevisiae S288C
9 reactions and 8 genes.

- acetoacetyl-CoA + acetyl-CoA + H2O -> 3-hydroxy-3-methylglutaryl-CoA + coenzyme A + H+ in the cytoplasm. hydroxymethylglutaryl CoA synthase, encoded by ERG13 [YML126C]. alternative MetaNetX ID MNXR100660 (PR #220)
- 3-hydroxy-3-methylglutaryl-CoA + 2 H+ + 2 NADPH -> (R)-mevalonate + coenzyme A + 2 NADP(+) in the cytoplasm. hydroxymethylglutaryl CoA reductase, encoded by HMG2 [YLR450W] or HMG1 [YML075C]. alternative MetaNetX ID MNXR100659 (PR #220)
- (R)-mevalonate + CTP -> (R)-5-phosphomevalonic acid + CDP + H+ in the cytoplasm. mevalonate kinase (ctp), encoded by ERG12 [YMR208W].
- (R)-5-phosphomevalonic acid + ATP -> (R)-5-diphosphomevalonic acid + ADP in the cytoplasm. phosphomevalonate kinase, encoded by ERG8 [YMR220W].
- (R)-5-diphosphomevalonic acid + ATP -> ADP + carbon dioxide + isopentenyl diphosphate + phosphate in the cytoplasm. mevalonate pyrophoshate decarboxylase, encoded by MVD1 [YNR043W].
- isopentenyl diphosphate + prenyl diphosphate(3-) -> diphosphate + geranyl diphosphate in the cytoplasm. dimethylallyltranstransferase, encoded by ERG20 [YJL167W].
- geranyl diphosphate + isopentenyl diphosphate -> farnesyl diphosphate + diphosphate in the cytoplasm. geranyltranstransferase, encoded by ERG20 [YJL167W].
- isopentenyl diphosphate <-> prenyl diphosphate(3-) in the cytoplasm. isopentenyl-diphosphate D-isomerase, encoded by IDI1 [YPL117C].
- acetoacetyl-CoA + acetyl-CoA + H2O -> 3-hydroxy-3-methylglutaryl-CoA + coenzyme A + H+ in the cytoplasm. hydroxymethylglutaryl CoA synthase, encoded by ERG13 [YML126C].